Valine, leucine, and isoleucine metabolism in Escherichia coli P0304816 6
Subsystem of AGORA2 Escherichia coli P0304816 6, a genome-scale metabolic model of Escherichia coli P0304816 6, version 2.01. It holds 29 reactions and 29 genes.

1. acyl-CoA dehydrogenase (Isobutiryl-CoA) (ACOADH2), EC 1.3.8.1
   2 isobutyryl-CoA(4-) + O2 => 2 2-Methylprop-2-enoyl-CoA + 2 H2O  (cytosol)
   Genes: ECP03048166_RS03545

2. dihydroxy-acid dehydratase (2,3-dihydroxy-3-methylbutanoate) (DHAD1), EC 4.2.1.9
   (R)-2,3-Dihydroxy-3-methylbutanoate => 3-methyl-2-oxobutanoate + H2O  (cytosol)
   Genes: 1116182.3.4474.peg

3. 3-methyl-2-oxobutanoate synthase (3MOBS), EC 2.3.3.13, 4.1.3.12
   3-Carboxy-3-hydroxy-4-methylpentanoate + CoA + H+ <=> 3-methyl-2-oxobutanoate + Acetyl-CoA + H2O  (cytosol)
   Genes: 1116182.3.514.peg

4. Valine Transaminase (VALTA), EC 2.6.1.42, 2.6.1.6
   2-Oxoglutarate + L-valine <=> 3-methyl-2-oxobutanoate + L-glutamate  (cytosol)
   Genes: 1116182.3.4473_18.peg

5. Valine-pyruvate aminotransferase, reversible (VPAMTr), EC 2.6.1.66
   Pyruvate + L-valine <=> 3-methyl-2-oxobutanoate + L-alanine  (cytosol)
   Genes: 1116182.3.4287.peg

6. Isoleucine Transaminase (ILETA), EC 2.6.1.42
   2-Oxoglutarate + L-isoleucine <=> 3-methyl-2-oxopentanoate + L-glutamate  (cytosol)
   Genes: 1116182.3.4473_18.peg

7. 2-oxoisovalerate dehydrogenase (acylating; 3-methyl-2-oxopentanoate) (OIVD3), EC 1.2.1.25
   3-methyl-2-oxopentanoate + CoA + NAD+ => 2-methylbutanoyl-CoA(4-) + CO2 + NADH  (cytosol)

8. (S)-2-methylbutanoyl-CoA:oxygen 2,3-oxidoreductase (ACOAD20), EC 1.3.8.1
   2 2-methylbutanoyl-CoA(4-) + O2 => 2 2-methylcrotonoyl-CoA(4-) + 2 H2O  (cytosol)
   Genes: ECP03048166_RS03545

9. Leucine Transaminase (LEUTA), EC 2.6.1.42, 2.6.1.6, 2.6.1.67
   2-Oxoglutarate + L-leucine <=> 4-methyl-2-oxopentanoate + L-glutamate  (cytosol)
   Genes: 1116182.3.4473_18.peg

10. 2-oxoisovalerate dehydrogenase (acylating; 4-methyl-2-oxopentaoate) (OIVD1r), EC 1.2.1.25
   4-methyl-2-oxopentanoate + CoA + NAD+ <=> CO2 + Isovaleryl-CoA + NADH  (cytosol)

11. 3 hydroxyisobutyrate dehydrogenase (HIBD), EC 1.1.1.31
   3-hydroxy-2-methylpropanoate + NAD+ => 2-methyl-3-oxopropanoate + H+ + NADH  (cytosol)
   Genes: ECP03048166_RS14855 or ECP03048166_RS22875

12. (2R,3S)-3-methylmalate:NAD+ oxidoreductase (IPMD2)
   D-erythro-3-Methylmalate + NAD+ => 2-Oxobutanoate + CO2 + NADH  (cytosol)
   Genes: 1116182.3.513.peg

13. (S)-2-Aceto-2-hydroxybutanoate pyruvate-lyase (carboxylating) (ACHBPL), EC 2.2.1.6
   2-Oxobutanoate + Hydroxy ethyl Thiamin diphosphate <=> (S)-2-Aceto-2-hydroxybutanoate + Thiamine diphosphate  (cytosol)
   Genes: 1116182.3.4374_7.peg or 1116182.3.4375_6.peg or 1116182.3.4471_6.peg or 1116182.3.4472_7.peg or 1116182.3.519_6.peg or 1116182.3.520_7.peg

14. (S)-2-Aceto-2-hydroxybutanoate isomerase (2AHBUTI), EC 1.1.1.86, 5.4.99.3
   (S)-2-Aceto-2-hydroxybutanoate <=> (R)-3-Hydroxy-3-methyl-2-oxopentanoate  (cytosol)
   Genes: ECP03048166_RS22480

15. (R)-2,3-Dihydroxy-3-methylpentanoate:NADP+ oxidoreductase (23DHMPO), EC 1.1.1.86
   (R)-2,3-Dihydroxy-3-methylpentanoate + NADP+ <=> (R)-3-Hydroxy-3-methyl-2-oxopentanoate + H+ + NADPH  (cytosol)
   Genes: ECP03048166_RS22480

16. ketol-acid reductoisomerase (2-Acetolactate) (KARA2), EC 1.1.1.86
   (S)-2-Aceto-2-hydroxybutanoate + H+ + NADPH <=> (R)-2,3-Dihydroxy-3-methylpentanoate + NADP+  (cytosol)
   Genes: 1116182.3.4477.peg

17. Dihydroxy-acid dehydratase (2,3-dihydroxy-3-methylpentanoate) (DHAD2), EC 4.2.1.9
   (R)-2,3-Dihydroxy-3-methylpentanoate => 3-methyl-2-oxopentanoate + H2O  (cytosol)
   Genes: 1116182.3.4474.peg

18. pyruvatethiamin diphosphate acetaldehydetransferase (ACLS_a), EC 2.2.1.6
   H+ + Pyruvate + Thiamine diphosphate => CO2 + Hydroxy ethyl Thiamin diphosphate  (cytosol)
   Genes: ((ECP03048166_RS22455 or ECP03048166_RS21945 or ECP03048166_RS02720) and (ECP03048166_RS21950 or ECP03048166_RS02715 or ECP03048166_RS22450)) or (ECP03048166_RS29425 or ECP03048166_RS02900)

19. 2-Acetolactate pyruvate-lyase (carboxylating) (ACLS_b), EC 2.2.1.6
   (S)-2-Acetolactate + Thiamine diphosphate <=> Hydroxy ethyl Thiamin diphosphate + Pyruvate  (cytosol)
   Genes: 1116182.3.4374_7.peg or 1116182.3.4375_6.peg or 1116182.3.4471_6.peg or 1116182.3.4472_7.peg or 1116182.3.519_6.peg or 1116182.3.520_7.peg

20. Lipoamide synthase (LPAMS), EC 1.2.4.1
   S-Acetyldihydrolipoamide + Thiamine diphosphate => Hydroxy ethyl Thiamin diphosphate + lipoamide  (cytosol)
   Genes: ECP03048166_RS29425 or ECP03048166_RS02900

21. 3-isopropylmalate dehydrogenase (EC 1.1.1.85) (IPMDr)
   3-Carboxy-2-hydroxy-4-methylpentanoate + NAD+ <=> 3-Carboxy-4-methyl-2-oxopentanoate + H+ + NADH  (cytosol)
   Genes: 1116182.3.513.peg

22. 2-Oxo-4-methyl-3-carboxypentanoate decarboxylation (OMCDC), EC 1.1.1.85
   3-Carboxy-4-methyl-2-oxopentanoate + H+ => 4-methyl-2-oxopentanoate + CO2  (cytosol)

23. 3-isopropylmalate dehydratase (IPPMIa), EC 4.2.1.33
   3-Carboxy-2-hydroxy-4-methylpentanoate <=> 2-Isopropylmaleate + H2O  (cytosol)
   Genes: 1116182.3.511_16.peg or 1116182.3.512_15.peg

24. 2-isopropylmalate hydratase (IPPMIb), EC 4.2.1.33
   2-Isopropylmaleate + H2O <=> 3-Carboxy-3-hydroxy-4-methylpentanoate  (cytosol)
   Genes: 1116182.3.511_16.peg or 1116182.3.512_15.peg

25. ketol-acid reductoisomerase (2,3-dihydroxy-3-methylbutanoate) (KARA1), EC 1.1.1.86
   (R)-2,3-Dihydroxy-3-methylbutanoate + NADP+ <=> (S)-2-Acetolactate + H+ + NADPH  (cytosol)
   Genes: 1116182.3.4477.peg

26. (S)-2-Acetolactate isomerase (ALACI), EC 5.4.99.3, 1.1.1.86
   (S)-2-Acetolactate <=> 2-Oxo-3-hydroxyisovalerate  (cytosol)
   Genes: 1116182.3.4477.peg

27. ketol-acid reductoisomerase (2,3-dihydroxy-3-methylbutanoate) (KARA3), EC 1.1.1.86
   (R)-2,3-Dihydroxy-3-methylbutanoate + NADP+ <=> 2-Oxo-3-hydroxyisovalerate + H+ + NADPH  (cytosol)
   Genes: 1116182.3.4477.peg

28. 2-Methylacetyl-CoA thiolase (MACCOAT), EC 2.3.1.16
   2-methylacetoacetyl-CoA(4-) + CoA => Acetyl-CoA + Propanoyl-CoA  (cytosol)
   Genes: ECP03048166_RS22870 or ECP03048166_RS14860

29. Methylmalonyl Coenzyme A Decarboxylase (MMCD), EC 4.1.1.9
   H+ + (S)-methylmalonyl-CoA(5-) => CO2 + Propanoyl-CoA  (cytosol)
   Genes: ECP03048166_RS17925

Genes: ECP03048166_RS22480, 1116182.3.514.peg, 1116182.3.4374_7.peg, 1116182.3.4375_6.peg, 1116182.3.4471_6.peg, 1116182.3.4472_7.peg, 1116182.3.519_6.peg, 1116182.3.520_7.peg, ECP03048166_RS22455, ECP03048166_RS21945, ECP03048166_RS02720, ECP03048166_RS21950, ECP03048166_RS02715, ECP03048166_RS22450, ECP03048166_RS29425, ECP03048166_RS02900, ECP03048166_RS03545, 1116182.3.4477.peg, 1116182.3.4474.peg, ECP03048166_RS14855, ECP03048166_RS22875, 1116182.3.4473_18.peg, 1116182.3.513.peg, 1116182.3.511_16.peg, 1116182.3.512_15.peg, ECP03048166_RS22870, ECP03048166_RS14860, ECP03048166_RS17925, 1116182.3.4287.peg